NAD de novo biosynthesis I (from aspartate) in an organism or community that the file does not name
Subsystem of GCA_030296915.1 (dienerlab/2026_strain_course), a genome-scale metabolic model of an organism or community that the file does not name. It holds 9 reactions and 4 genes.

- ATP + Nicotinamide ribonucleotide <=> PPi + NAD in the cytosol. ATP:nicotinamide-nucleotide adenylyltransferase (EC 2.7.7.18), no gene assigned.
- H2O + O2 + L-Aspartate => H2O2 + NH3 + Oxaloacetate in the cytosol. L-Aspartic acid:oxygen oxidoreductase (deaminating) (EC 1.4.3.16), encoded by AP028031_1_2406.
- O2 + L-Aspartate => H+ + H2O2 + Iminoaspartate in the cytosol. L-aspartate:oxygen oxidoreductase (EC 1.4.3.16), encoded by AP028031_1_2406.
- Iminoaspartate + Glycerone-phosphate => 2 H2O + Phosphate + Quinolinate in the cytosol. glycerone phosphate:iminosuccinate alkyltransferase (cyclizing) (EC 2.5.1.72), encoded by AP028031_1_2407.
- H+ + PRPP + Quinolinate => PPi + CO2 + Nicotinate ribonucleotide in the cytosol. Nicotinate-nucleotide:pyrophosphate phosphoribosyltransferase (carboxylating) (EC 2.4.2.19), encoded by AP028031_1_2405.
- ATP + Nicotinate ribonucleotide <=> PPi + Deamido-NAD in the cytosol. ATP:nicotinamide-nucleotide adenylyltransferase (EC 2.7.7.18), no gene assigned.
- NH3 + ATP + Deamido-NAD => PPi + 2 H+ + NAD + AMP in the cytosol. deamido-NAD+:ammonia ligase (AMP-forming) (EC 6.3.5.1), encoded by AP028031_1_2106.
- H2O + ATP + L-Glutamine + Deamido-NAD => PPi + 2 H+ + NAD + L-Glutamate + AMP in the cytosol. Deamido-NAD+:L-glutamine amido-ligase (AMP-forming) (EC 6.3.5.1), encoded by AP028031_1_2106.
- L-Aspartate + Fumarate => H+ + Succinate + Iminoaspartate in the cytosol. L-aspartate : fumarate oxidoreductase (deaminating) (EC 1.4.3.16), encoded by AP028031_1_2406.

Genes: AP028031_1_2106, AP028031_1_2406, AP028031_1_2405, AP028031_1_2407